Phenylalanine metabolism in Gardnerella vaginalis
Subsystem of 2702.331 (emmamglass/bacterialvaginosis_interactions), a genome-scale metabolic model of Gardnerella vaginalis. It holds 6 reactions and 10 genes.
The model file names no subsystems; reactions are grouped by the subsystem or pathway that their identifiers have in BiGG, VMH, KEGG or MetaCyc, so a group may be only a fragment of its pathway.
The model names genes by KEGG entries, such as lagg:B0E33_10030. These are probably homologs, not this organism's own genes.

- 2-Phenylacetamide + H2O + H+ <-> NH3 + PACT in the cytosol. 2-phenylacetamide amidohydrolase (EC 3.5.1.4), encoded by lagg:B0E33_10030 or vei:Veis_0353.
- CoA + PACT + ATP -> Phenylacetyl-CoA + PPi + AMP + 2 H+ in the cytosol. Phenylacetate-Coa Ligase (EC 6.2.1.30), encoded by dov:DSCO28_35770 or dwd:DSCW_47150 or dalk:DSCA_28400.
- Phenylpyruvate + L-Glutamate <-> L-Phenylalanine + 2-Oxoglutarate in the cytosol. Phenylalanine Transaminase (EC 2.6.1.1, 2.6.1.5, 2.6.1.57), encoded by gvh:HMPREF9231_0222 or gvh:HMPREF9231_1230.
- Acetaldehyde + NAD + CoA <-> NADH + Acetyl-CoA + H+ in the cytosol. Acetaldehyde Dehydrogenase (Acetylating) (EC 1.2.1.10), encoded by gvh:HMPREF9231_0240.
- Hippurate + H2O <-> Glycine + Benzoate in the cytosol. N-Benzoylglycine amidohydrolase (EC 3.5.1.32), encoded by spe:Spro_3206.
- Phenylpyruvate <-> enol-Phenylpyruvate in the cytosol. Phenylpyruvate keto-enol-isomerase (EC 5.3.2.1), encoded by nop:Nos7524_1812.

Genes: dov:DSCO28_35770, dwd:DSCW_47150, dalk:DSCA_28400, lagg:B0E33_10030, vei:Veis_0353, gvh:HMPREF9231_0222, gvh:HMPREF9231_1230, gvh:HMPREF9231_0240, spe:Spro_3206, nop:Nos7524_1812